One subsystem of AGORA2 Escherichia coli KTE175, a genome-scale metabolic model of Escherichia coli KTE175, version 2.01: 4 reactions and 12 genes.

- Geranyl diphosphate + H2O <-> (3R)-Linalool + Diphosphate in the cytosol. geranyl-diphosphate diphosphate-lyase [(3R)-linalool-forming], encoded by WP_001295939.1 or A135_RS16685.
- H2O + NAD+ + trans-Citral <-> Geranic acid + 2 H+ + NADH in the cytosol. geranial:NAD+ oxidoreductase, encoded by WP_001289165.1 or WP_000799949.1 or A135_RS02860.
- 3-Hydroxy-5-methylhex-4-enoyl-CoA + NAD+ <-> 5-Methyl-3-oxo-4-hexenoyl-CoA + H+ + NADH in the cytosol. 3-hydroxy-5-methylhex-4-enoyl-CoA:NAD+ oxidoreductase, encoded by A135_RS00635 or A135_RS08845.
- 3-Hydroxy-3-(4-methylpent-3-en-1-yl)glutaryl-CoA <-> 7-Methyl-3-oxo-6-octenoyl-CoA + Acetate in the cytosol. 3-hydroxy-3-(4-methylpent-3-en-1-yl)glutaryl-CoA acetate-lyase, encoded by A135_RS03895 or WP_001149834.1 or A135_RS05420 or A135_RS08660 or WP_000224714.1.

Genes: WP_001295939.1, A135_RS16685, WP_001289165.1, WP_000799949.1, A135_RS02860, A135_RS00635, A135_RS08845, A135_RS03895, WP_001149834.1, A135_RS05420, A135_RS08660, WP_000224714.1

Subsystem: Geraniol degradation